A KEGG organism pathway
Organism: Agathobacter rectalis M104/1 (Prokaryotes > Bacteria > Clostridia > Agathobacter)
Derived from the reference map by orthology, which does not show that the pathway is active here.

## Reactions
* Digalactosylceramide => Galactosylceramide. Digalactosylceramide + H2O <=> Galactosylceramide + D-Galactose (R04019, EC 3.2.1.22). Catalysed by alpha-galactosidase: ERE_24710.
* Lactosylceramide => Glucosylceramide. Lactosylceramide + H2O <=> Glucosylceramide + D-Galactose (R03355, EC 3.2.1.23). Catalysed by beta-galactosidase: ERE_31690, ERE_31700, ERE_17840, ERE_00680, ERE_31830.
* alpha-D-Galactosyl-(1->4)-beta-D-galactosyl-(1->4)-beta-D-glucosyl-(1<->1)-ceramide => Lactosylceramide. alpha-D-Galactosyl-(1->4)-beta-D-galactosyl-(1->4)-beta-D-glucosyl-(1<->1)-ceramide + H2O <=> D-Galactose + Lactosylceramide (R03618, EC 3.2.1.22). Catalysed by alpha-galactosidase: ERE_24710.

The pathway described above: Sphingolipid metabolism - Agathobacter rectalis M104/1
KEGG pathway era00600
Class: Metabolism > Lipid metabolism
